One subsystem of Model Exported from COBRA Toolbox (emilpaulitz/PCM), a genome-scale metabolic model of an organism or community that the file does not name: 16 reactions and 20 genes.

- NADP+ + Arogenate → NADPH + CO2, carbon dioxide + L-Tyrosine in the chloroplast. L-arogenate:NADP+ oxidoreductase (EC 1.3.1.78), encoded by ATTaz_0_1G24240.
- H+, proton + Prephenate ⇌ H2O, water + CO2, carbon dioxide + Phenylpyruvate in the chloroplast. prephenate hydro-lyase (decarboxylating; phenylpyruvate-forming) (EC 4.2.1.91, 4.2.1.51), encoded by ATTaz_0_1G17010 or ATTaz_0_2G27090 or ATTaz_0_3G17060 or ATTaz_0_5G29460.
- Ammonia + Chorismate ⇌ H2O, water + Pyruvate + H+, proton + Anthranilate in the chloroplast. chorismate pyruvate-lyase (amino-accepting; anthranilate-forming) (EC 4.1.3.27), encoded by ATTaz_0_1G32570 or ATTaz_0_5G56390.
- Indoleglycerol phosphate ⇌ 2 H+, proton + Glyceraldehyde 3-phosphate + Indole in the chloroplast. (1S,2R)-1-C-(indol-3-yl)glycerol 3-phosphate D-glyceraldehyde-3-phosphate-lyase (EC 4.2.1.20, 4.1.2.8), encoded by (ATTaz_0_3G50130 and ATTaz_0_4G34190) or (ATTaz_0_3G50130 and ATTaz_0_5G53420).
- 3 H+, proton + N-(5-Phospho-D-ribosyl)anthranilate → 1-(2-Carboxyphenylamino)-1-deoxy-D-ribulose 5-phosphate in the chloroplast. N-(5-Phospho-beta-D-ribosyl)anthranilate ketol-isomerase (EC 5.3.1.24), encoded by ATTaz_0_1G35820 or ATTaz_0_5G14420.
- 1-(2-Carboxyphenylamino)-1-deoxy-D-ribulose 5-phosphate → H2O, water + CO2, carbon dioxide + Indoleglycerol phosphate in the chloroplast. 1-(2-Carboxyphenylamino)-1-deoxy-D-ribulose-5-phosphate carboxy-lyase(cyclizing) (EC 4.1.1.48), no gene assigned.
- Serine + Indoleglycerol phosphate → H2O, water + L-Tryptophan + 2 H+, proton + Glyceraldehyde 3-phosphate in the chloroplast. L-serine hydro-lyase [adding 1-C-(indol-3-yl)glycerol 3-phosphate; L-tryptophan and glyceraldehyde-3-phosphate-forming] (EC 4.2.1.20), encoded by (ATTaz_0_3G50130 and ATTaz_0_4G34190) or (ATTaz_0_3G50130 and ATTaz_0_5G53420).
- H+, proton + Arogenate → H2O, water + CO2, carbon dioxide + Phenylalanine in the chloroplast. AGN dehydratase (EC 4.2.1.91), encoded by ATTaz_0_1G17010 or ATTaz_0_2G27090 or ATTaz_0_3G17060 or ATTaz_0_5G29460.
- alpha-Ketoglutarate, 2-Oxoglutarate + Phenylalanine ⇌ Glutamate + Phenylpyruvate in the chloroplast. L-Phenylalanine:2-oxoglutarate aminotransferase (EC 2.6.1.1, 2.6.1.9), encoded by ATTaz_0_2G22020 or ATTaz_0_4G39050.
- alpha-Ketoglutarate, 2-Oxoglutarate + Arogenate ⇌ Glutamate + Prephenate in the chloroplast. L-arogenate:2-oxoglutarate aminotransferase (EC 2.6.1.79), encoded by ATTaz_0_2G22020.
- Chorismate ⇌ Prephenate in the chloroplast. Chorismate pyruvatemutase (EC 5.4.99.5), encoded by ATTaz_0_3G38100.
- NADP+ + H+, proton + Prephenate → NADPH + CO2, carbon dioxide + 3-(4-Hydroxyphenyl)pyruvate in the chloroplast. prephenate:NADP+ oxidoreductase(decarboxylating) (EC 1.3.1.13), no gene assigned. Imported from aragem model, gpr from Uniprot
- Oxaloacetate + Arogenate ⇌ Aspartate + Prephenate in the chloroplast. L-arogenate:2-oxoglutarate aminotransferase (EC 2.6.1.57, 2.6.1.78), encoded by At2g22250. Imported from aragem model, gpr from Uniprot
- Serine + Indole → H2O, water + L-Tryptophan in the chloroplast. L-serine hydro-lyase (adding indole; L-tryptophan-forming) (EC 4.2.1.20), encoded by (ATTaz_0_3G50130 and ATTaz_0_4G34190) or (ATTaz_0_3G50130 and ATTaz_0_5G53420).
- Diphosphate, Pyrophosphate + N-(5-Phospho-D-ribosyl)anthranilate ⇌ Anthranilate + 5-Phosphoribosyl 1-pyrophosphate in the chloroplast. N-(5-Phospho-D-ribosyl)anthranilate:pyrophosphate phosphoribosyl-transferase (EC 2.4.2.18), encoded by ATTaz_0_5G25720.
- Glutamine + Chorismate → Pyruvate + Glutamate + H+, proton + Anthranilate in the chloroplast. Chorismate pyruvate-lyase (amino-accepting) (EC 4.1.3.27), encoded by (ATTaz_0_1G32570 and ATTaz_0_2G28860 and ATTaz_0_3G51340) or (ATTaz_0_2G28860 and ATTaz_0_3G51340 and ATTaz_0_5G56390) or (ATTaz_0_1G32570 and ATTaz_0_2G28860 and At5g05730) or (ATTaz_0_2G28860 and ATTaz_0_5G56390 and At5g05730). GPR curated from Uniprot stating that this enzyme is aheterotetramer, and a phylogenetic tree from an MSA of allgenes from KEGG associated to this reaction to find out whichof the genes not manually curated in Uniprot is an isoform ofwhich manually curated subunit.

Subsystem: Phenylalanine, tyrosine and tryptophan biosynthesis